One subsystem of F_prausnitzii_A2165 (cumbof/muODE), a genome-scale metabolic model of an organism or community that the file does not name: 28 reactions and 6 genes.

1. Ethanol:NAD+ oxidoreductase, EC 1.1.1.1
   NAD + Ethanol <=> H+ + NADH + Acetaldehyde  (cytosol)
   Genes: CP022479_1_1990 or CP022479_1_856

2. (2R,3S)-3-methylmalate:NAD+ oxidoreductase, EC 1.1.1.85
   NAD + D-erythro-3-Methylmalate => CO2 + NADH + 2-Oxobutyrate  (cytosol)
   Genes: CP022479_1_2395

3. Glycerol:NAD+ oxidoreductase, EC 1.1.1.1
   NAD + Glycerol <=> H+ + NADH + D-Glyceraldehyde  (cytosol)
   Genes: CP022479_1_1990 or CP022479_1_856

4. acetyl-CoA:3-methyl-2-oxobutanoate C-acetyltransferase (thioester-hydrolysing, carboxymethyl-forming), EC 2.3.3.13
   H2O + Acetyl-CoA + 3-Methyl-2-oxobutanoate => H+ + CoA + 2-Isopropylmalate  (cytosol)
   Genes: CP022479_1_2392

5. 2-Isopropylmalate hydro-lyase, EC 4.2.1.33
   2-Isopropylmalate <=> H2O + 2-Isopropylmaleate  (cytosol)
   Genes: CP022479_1_2393 and CP022479_1_2394

6. 3-Isopropylmalate hydro-lyase, EC 4.2.1.33
   3-Isopropylmalate <=> H2O + 2-Isopropylmaleate  (cytosol)
   Genes: CP022479_1_2393 and CP022479_1_2394

7. 3-isopropylmalate dehydratase, EC 4.2.1.33
   2-Isopropylmalate <=> 3-Isopropylmalate  (cytosol)
   Genes: CP022479_1_2393 and CP022479_1_2394

8. 3-Isopropylmalate:NAD+ oxidoreductase, EC 1.1.1.85
   NAD + 3-Isopropylmalate <=> H+ + NADH + 2-isopropyl-3-oxosuccinate  (cytosol)
   Genes: CP022479_1_2395

9. 2-Oxo-4-methyl-3-carboxypentanoate decarboxylation, EC 1.1.1.85
   H+ + 2-isopropyl-3-oxosuccinate => CO2 + 4MOP  (cytosol)

10. 4-Methyl-2-oxopentanoate decarboxylase, EC 4.1.1.72
   H+ + 4MOP => CO2 + 3-Methylbutanal  (cytosol)

11. 3-Methylbutanol:NAD(P) oxidoreductase, EC 1.1.1.1
   NAD + Isoamyl alcohol <=> H+ + NADH + 3-Methylbutanal  (cytosol)
   Genes: CP022479_1_1990 or CP022479_1_856

12. 3-isopropylmalate dehydrogenase, EC 1.1.1.85
   NAD + 3-Isopropylmalate => CO2 + NADH + 4MOP  (cytosol)
   Genes: CP022479_1_2395

13. Retinol:NAD+ oxidoreductase, EC 1.1.1.1
   NAD + Retinol <=> H+ + NADH + Retinal  (cytosol)
   Genes: CP022479_1_1990 or CP022479_1_856

14. (R)-Mevalonate:NAD+ oxidoreductase, EC 1.1.1.1
   NADH + Mevaldate => NAD + Mevalonic acid  (cytosol)
   Genes: CP022479_1_1990 or CP022479_1_856

15. Propane-1,3-diol:NAD+ 1-oxidoreductase, EC 1.1.1.1
   H+ + NADH + Propanal <=> NAD + Optal  (cytosol)
   Genes: CP022479_1_1990 or CP022479_1_856

16. Phenylethylalcohol:NAD+ oxidoreductase, EC 1.1.1.1
   NAD + 2-phenylethanol <=> H+ + NADH + alpha-Tolualdehyde  (cytosol)
   Genes: CP022479_1_1990 or CP022479_1_856

17. (3S)-3-Methyl-2-oxopentanoate carboxy-lyase, EC 4.1.1.72
   H+ + 3MOP => CO2 + 2-Methylbutanal  (cytosol)

18. 4-Hydroxyphenylethanol:NAD+ oxidoreductase, EC 1.1.1.1
   NAD + Tyrosol <=> H+ + NADH + 4-Hydroxyphenylacetaldehyde  (cytosol)
   Genes: CP022479_1_1990 or CP022479_1_856

19. rxn03282, EC 1.1.1.1
   NAD + 5beta-Cholestane-3alpha,7alpha,26-triol <=> H+ + NADH + 3alpha,7alpha-Dihydroxy-5beta-cholestan-26-al  (cytosol)
   Genes: CP022479_1_1990 or CP022479_1_856

20. 3,4-Dihydroxyphenylethyleneglycol:NAD+ oxidoreductase, EC 1.1.1.1
   NAD + 3,4-Dihydroxyphenylethyleneglycol <=> H+ + NADH + 3,4-Dihydroxymandelaldehyde  (cytosol)
   Genes: CP022479_1_1990 or CP022479_1_856

21. 1-hydroxymethylnaphthalene:NAD+ oxidoreductase, EC 1.1.1.1
   NAD + 1-Naphthalenemethanol <=> H+ + NADH + 1-Naphthaldehyde  (cytosol)
   Genes: CP022479_1_1990 or CP022479_1_856

22. (2-naphthyl)methanol:NAD+ oxidoreductase, EC 1.1.1.1
   NAD + (2-Naphthyl)methanol <=> H+ + NADH + 2-Naphthaldehyde  (cytosol)
   Genes: CP022479_1_1990 or CP022479_1_856

23. Trichloroethanol:NAD+ oxidoreductase, EC 1.1.1.1
   H+ + NADH + Chloral hydrate => H2O + NAD + Trichloroethanol  (cytosol)
   Genes: CP022479_1_1990 or CP022479_1_856

24. alcophosphamide:NAD+ oxidoreductase, EC 1.1.1.1
   H+ + NADH + Aldophosphamide <=> NAD + Alcophosphamide  (cytosol)
   Genes: CP022479_1_1990 or CP022479_1_856

25. 2-phenyl-1,3-propanediol monocarbamate:NAD+ oxidoreductase, EC 1.1.1.1
   NAD + 2-Phenyl-1,3-propanediol monocarbamate <=> H+ + NADH + 3-Carbamoyl-2-phenylpropionaldehyde  (cytosol)
   Genes: CP022479_1_1990 or CP022479_1_856

26. 4-hydroxy-5-phenyltetrahydro-1,3-oxazin-2-one:NAD+ oxidoreductase, EC 1.1.1.1
   NAD + 4-Hydroxy-5-phenyltetrahydro-1,3-oxazin-2-one <=> H+ + NADH + 5-Phenyl-1,3-oxazinane-2,4-dione  (cytosol)
   Genes: CP022479_1_1990 or CP022479_1_856

27. trans-3-Chloro-2-propene-1-ol:NAD+ oxidoreductase, EC 1.1.1.1
   NAD + trans-3-Chloro-2-propene-1-ol <=> H+ + NADH + 3-Chloroallyl aldehyde  (cytosol)
   Genes: CP022479_1_1990 or CP022479_1_856

28. cis-3-Chloro-2-propene-1-ol:NAD+ oxidoreductase, EC 1.1.1.1
   NAD + cis-3-Chloro-2-propene-1-ol <=> H+ + NADH + cis-3-Chloroallyl aldehyde  (cytosol)
   Genes: CP022479_1_1990 or CP022479_1_856

Genes: CP022479_1_1990, CP022479_1_856, CP022479_1_2395, CP022479_1_2392, CP022479_1_2393, CP022479_1_2394

Subsystem: 3-methylbutanol biosynthesis (engineered)